# Nicotinate and nicotinamide metabolism - Capnocytophaga sp. oral taxon 323
KEGG pathway col00760
Organism: Capnocytophaga sp. oral taxon 323 (Prokaryotes > Bacteria > Bacteroidota > Capnocytophaga)
Projected from a reference pathway through KEGG orthologs, so not all of it need apply to this organism.
Class: Metabolism > Metabolism of cofactors and vitamins

Reactions:
- Nicotinate D-ribonucleotide <=> Deamino-NAD+. ATP + Nicotinate D-ribonucleotide <=> Diphosphate + Deamino-NAD+ (R03005, EC 2.7.7.18). Catalysed by nicotinate-nucleotide adenylyltransferase: AM608_03350.
- Deamino-NAD+ => NAD+. ATP + Deamino-NAD+ + Ammonia <=> AMP + Diphosphate + NAD+ (R00189, EC 6.3.1.5). Catalysed by NAD+ synthase: AM608_07840.
- Nicotinate D-ribonucleotide <=> Nicotinate. Nicotinate D-ribonucleotide + Diphosphate + ADP + Orthophosphate <=> Nicotinate + 5-Phospho-alpha-D-ribose 1-diphosphate + ATP + H2O + H+ (R01724, EC 6.3.4.21). Catalysed by nicotinate phosphoribosyltransferase: AM608_05255.
- Nicotinate D-ribonucleotide => Nicotinate D-ribonucleoside. Nicotinate D-ribonucleotide + H2O <=> Nicotinate D-ribonucleoside + Orthophosphate (R03346, EC 3.1.3.5). Catalysed by 5'-nucleotidase: AM608_01445; 5'/3'-nucleotidase: AM608_10390.
- Nicotinate D-ribonucleoside <=> Nicotinate. Nicotinate D-ribonucleoside + Orthophosphate <=> Nicotinate + alpha-D-Ribose 1-phosphate + H+ (R02295, EC 2.4.2.1). Catalysed by purine-nucleoside phosphorylase: AM608_02210.
- Nicotinamide => Nicotinate. Nicotinamide + H2O <=> Nicotinate + Ammonia (R01268, EC 3.5.1.19). Catalysed by nicotinamidase/pyrazinamidase: AM608_02785.
- Nicotinamide D-ribonucleotide <=> NAD+. ATP + Nicotinamide D-ribonucleotide <=> Diphosphate + NAD+ (R00137, EC 2.7.7.18). Catalysed by nicotinate-nucleotide adenylyltransferase: AM608_03350.
- NAD+ => NADP+. ATP + NAD+ <=> ADP + NADP+ (R00104, EC 2.7.1.23). Catalysed by NAD+ kinase: ppnK (AM608_06975).
- NAD+ => Nicotinamide. NAD+ + Histone N6-acetyl-L-lysine + H2O <=> Nicotinamide + Histone-L-lysine + O-Acetyl-ADP-ribose + H+ (R10633, EC 2.3.1.286). Catalysed by NAD-dependent protein deacetylase/lipoamidase: AM608_02350.
- NAD+ => Nicotinamide. NAD+ + Protein N6-acetyl-L-lysine + H2O <=> Nicotinamide + Protein lysine + O-Acetyl-ADP-ribose + H+ (R10634, EC 2.3.1.286). Catalysed by NAD-dependent protein deacetylase/lipoamidase: AM608_02350.
- Nicotinamide D-ribonucleotide => Nicotinamide-beta-riboside. Nicotinamide D-ribonucleotide + H2O <=> Nicotinamide-beta-riboside + Orthophosphate (R02323, EC 3.1.3.5). Catalysed by 5'-nucleotidase: AM608_01445; 5'/3'-nucleotidase: AM608_10390.
- Nicotinamide-beta-riboside <=> Nicotinamide. Nicotinamide-beta-riboside + Orthophosphate <=> Nicotinamide + alpha-D-Ribose 1-phosphate (R02294, EC 2.4.2.1). Catalysed by purine-nucleoside phosphorylase: AM608_02210.
